Nucleotide interconversion in Bacillus thuringiensis serovar finitimus YBT 020
Subsystem of AGORA2 Bacillus thuringiensis serovar finitimus YBT 020, a genome-scale metabolic model of Bacillus thuringiensis serovar finitimus YBT 020, version 2.01. It holds 70 reactions and 39 genes.

1. 2,3-Cyclic UMP 3-nucleotidohydrolase, EC 3.1.4.16
   2,3-cyclic UMP(1-) + H2O => 3-UMP(2-) + H+  (cytosol)
   Genes: YBT020_RS18320
   MetaNetX MNXR34

2. 2,3-Cyclic CMP 3-nucleotidohydrolase, EC 3.1.4.16
   2,3-Cyclic CMP + H2O => 3-cmp + H+  (cytosol)
   Genes: YBT020_RS18320
   MetaNetX MNXR35

3. 2,3-Cyclic AMP 3-nucleotidohydrolase, EC 3.1.4.16
   2,3-Cyclic AMP + H2O => 3-AMP(2-) + H+  (cytosol)
   Genes: YBT020_RS18320
   MetaNetX MNXR36

4. 2,3-Cyclic GMP 3-nucleotidohydrolase, EC 3.1.4.16
   2,3-Cyclic GMP + H2O => 3-GMP + H+  (cytosol)
   Genes: YBT020_RS18320
   MetaNetX MNXR37

5. Adenylate Kinase, EC 2.7.4.3
   AMP + ATP <=> 2 ADP  (cytosol)
   Genes: 930170.3.126_17.peg
   Rhea 12976; KEGG R00127; MetaNetX MNXR95450

6. adenylate kinase (Inorganic triphosphate), EC 2.7.4.3
   AMP + triphosphate(5-) <=> ADP + Diphosphate  (cytosol)
   Genes: YBT020_RS00775
   MetaNetX MNXR480

7. Adentylate Kinase (GTP), EC 2.7.4.10, 2.7.4.4
   AMP + GTP <=> ADP + GDP  (cytosol)
   Genes: 930170.3.126_17.peg
   MetaNetX MNXR95452

8. Adenylate Cyclase, EC 4.6.1.1
   ATP => 3,5-cyclic AMP(1-) + Diphosphate  (cytosol)
   Genes: YBT020_RS07040 or YBT020_RS07040
   Rhea 15392; KEGG R00089; MetaNetX MNXR95444

9. ADPribose Diphosphatase, EC 3.6.1.13
   ADPribose + H2O => AMP + 2 H+ + alpha-D-Ribose 5-phosphate  (cytosol)
   Genes: YBT020_RS20385
   MetaNetX MNXR95480

10. 3, 5-Bisphosphate Nucleotidase, EC 3.1.3.7, 3.1.3.97
   H2O + adenosine 3,5-bismonophosphate(4-) => AMP + phosphate  (cytosol)
   Rhea 10043; KEGG R00188; MetaNetX MNXR96321

11. ATPcytidine 5-Phosphotransferase, EC 2.7.1.213, 2.7.1.48
   ATP + Cytidine => ADP + CMP + H+  (cytosol)
   Genes: YBT020_RS21815 or (YBT020_RS15480 or YBT020_RS15230)
   Rhea 24677; KEGG R00513; MetaNetX MNXR97041

12. cytidine kinase (GTP), EC 2.7.1.213, 2.7.1.48
   Cytidine + GTP => CMP + GDP + H+  (cytosol)
   Genes: YBT020_RS21815 or (YBT020_RS15480 or YBT020_RS15230)
   Rhea 28165; KEGG R00517; MetaNetX MNXR97042

13. Cytidylate Kinase (CMP), EC 2.7.4.14, 2.7.4.25
   ATP + CMP <=> ADP + CDP  (cytosol)
   Genes: YBT020_RS08520
   Rhea 11603; KEGG R00512; MetaNetX MNXR97047

14. adenylate kinase (CTP)
   AMP + CTP <=> ADP + CDP  (cytosol)
   Genes: 930170.3.126_17.peg

15. Nucleoside-Diphosphate Kinase (ATP:CDP), EC 2.7.4.6
   ATP + CDP <=> ADP + CTP  (cytosol)
   Genes: YBT020_RS08610
   Rhea 25240; KEGG R00570; MetaNetX MNXR101936

16. ribonucleoside-triphosphate reductase (CTP), EC 1.17.4.2
   CTP + Reduced thioredoxin => dCTP + H2O + Oxidized thioredoxin  (cytosol)
   Genes: YBT020_RS17880
   KEGG R02022; MetaNetX MNXR104076

17. adenylate kinase (dCTP)
   AMP + dCTP <=> ADP + dCDP  (cytosol)
   Genes: 930170.3.126_17.peg

18. Cytidylate Kinase (dCMP), EC 2.7.4.13, 2.7.4.14, 2.7.4.25
   ATP + dCMP <=> ADP + dCDP  (cytosol)
   Genes: YBT020_RS08520
   Rhea 25097; KEGG R01665; MetaNetX MNXR97053

19. Nucleoside-Diphosphate Kinase (ATP:dCDP), EC 2.7.4.6
   ATP + dCDP <=> ADP + dCTP  (cytosol)
   Genes: YBT020_RS08610
   Rhea 27681; KEGG R02326; MetaNetX MNXR101939

20. Ribonucleoside-Diphosphate Reductase (CDP), EC 1.17.4.1
   CDP + Reduced thioredoxin => dCDP + H2O + Oxidized thioredoxin  (cytosol)
   Genes: unknown gene and (YBT020_RS07785 or YBT020_RS27925) and YBT020_RS07800
   KEGG R02024; MetaNetX MNXR104064

21. Deoxyuridine Kinase (ATP:Deoxyuridine), EC 2.7.1.145, 2.7.1.21
   ATP + Deoxyuridine => ADP + dUMP + H+  (cytosol)
   Genes: YBT020_RS26935
   Rhea 28209; KEGG R02099; MetaNetX MNXR97817

22. Thymidylate Synthase, EC 2.1.1.45
   dUMP + 5,10-Methylenetetrahydrofolate => 7,8-Dihydrofolate + dTMP  (cytosol)
   Genes: 930170.3.2274_20.peg
   KEGG R02101; MetaNetX MNXR104889

23. DTMP Kinase, EC 2.7.4.12, 2.7.4.13, 2.7.4.9
   ATP + dTMP => ADP + dTDP  (cytosol)
   Genes: YBT020_RS00185
   Rhea 13520; KEGG R02094; MetaNetX MNXR97804

24. adenylate kinase (dTTP)
   AMP + dTTP <=> ADP + dTDP  (cytosol)
   Genes: 930170.3.126_17.peg

25. Nucleoside-Diphosphate Kinase (ATP:dTDP), EC 2.7.4.6
   ATP + dTDP <=> ADP + dTTP  (cytosol)
   Genes: YBT020_RS08610
   Rhea 27685; KEGG R02093; MetaNetX MNXR101937

26. Deoxyuridine Phosphorylase, EC 2.4.2.1, 2.4.2.2, 2.4.2.3, 2.4.2.4
   Deoxyuridine + phosphate <=> 2-Deoxy-D-ribose 1-phosphate + uracil  (cytosol)
   Genes: (YBT020_RS08350 or YBT020_RS24590 or YBT020_RS20345) or (YBT020_RS10250 or YBT020_RS20340)
   Rhea 22827; KEGG R02484; MetaNetX MNXR97818

27. Inosine hydrolase, EC 3.2.2.8
   H2O + Inosine => Hypoxanthine + D-ribose  (cytosol)
   Genes: YBT020_RS25700 or YBT020_RS14710 or YBT020_RS17610
   MetaNetX MNXR69281

28. Nucleoside-Diphosphate Kinase (ATP:GDP), EC 2.7.4.6
   ATP + GDP <=> ADP + GTP  (cytosol)
   Genes: YBT020_RS08610
   Rhea 27689; KEGG R00330; MetaNetX MNXR96119

29. Nucleoside-Diphosphate Kinase (ATP:UDP), EC 2.7.4.6
   ATP + UDP <=> ADP + UTP  (cytosol)
   Genes: 930170.3.1619_16.peg
   Rhea 25101; KEGG R00156; MetaNetX MNXR101935

30. CTP Synthase (NH3), EC 6.3.4.2
   ATP + Ammonium + UTP => ADP + CTP + 2 H+ + phosphate  (cytosol)
   Genes: YBT020_RS26975
   Rhea 16600; KEGG R00571; MetaNetX MNXR96944

31. UTPcytidine 5-phosphotransferase, EC 2.7.1.48
   Cytidine + UTP => CMP + H+ + UDP  (cytosol)
   Genes: YBT020_RS21815 or (YBT020_RS15230 or YBT020_RS15480)
   MetaNetX MNXR73672

32. ribonucleoside-triphosphate reductase (UTP), EC 1.17.4.2
   Reduced thioredoxin + UTP => dUTP + H2O + Oxidized thioredoxin  (cytosol)
   Genes: YBT020_RS17880
   KEGG R02023; MetaNetX MNXR104079

33. adenylate kinase (dUTP)
   AMP + dUTP <=> ADP + dUDP  (cytosol)
   Genes: 930170.3.126_17.peg

34. Nucleoside-Diphosphate Kinase (ATP:dUDP), EC 2.7.4.6
   ATP + dUDP <=> ADP + dUTP  (cytosol)
   Genes: YBT020_RS08610
   Rhea 28585; KEGG R02331; MetaNetX MNXR101938

35. Uridine triphosphate:AMP phosphotransferase, EC 2.7.4.10
   AMP + UTP <=> ADP + UDP  (cytosol)
   Genes: 930170.3.126_17.peg
   MetaNetX MNXR73615

36. 5-Nucleotidase (AMP), EC 3.1.3.5
   AMP + H2O => Adenosine + phosphate  (cytosol)
   Genes: YBT020_RS20415
   Rhea 29378; KEGG R00183; MetaNetX MNXR102037

37. Purine-Nucleoside Phosphorylase (Adenosine), EC 2.4.2.1
   Adenosine + phosphate <=> Adenine + alpha-D-Ribose 1-phosphate  (cytosol)
   Genes: YBT020_RS20345 or YBT020_RS24590 or YBT020_RS08350
   Rhea 27645; KEGG R01561; MetaNetX MNXR103343

38. adenine deaminase, EC 3.5.4.2
   Adenine + H2O + H+ => Hypoxanthine + Ammonium  (cytosol)
   Genes: YBT020_RS15330
   Rhea 23691; KEGG R01244; MetaNetX MNXR95443

39. Purine-Nucleoside Phosphorylase (Xanthosine), EC 2.4.2.-, 2.4.2.1
   phosphate + xanthosine <=> alpha-D-Ribose 1-phosphate + Xanthine  (cytosol)
   Genes: YBT020_RS24590 or YBT020_RS08350 or YBT020_RS20345
   Rhea 27641; KEGG R02297; MetaNetX MNXR103349

40. Ribonucleoside-Diphosphate Reductase (ADP), EC 1.17.4.1
   ADP + Reduced thioredoxin => dADP + H2O + Oxidized thioredoxin  (cytosol)
   Genes: unknown gene and (YBT020_RS27925 or YBT020_RS07785) and YBT020_RS07800
   KEGG R02017; MetaNetX MNXR104060

41. adenylate kinase (dATP)
   AMP + dATP <=> ADP + dADP  (cytosol)
   Genes: 930170.3.126_17.peg

42. guanylate kinase (GMPdATP), EC 2.7.4.8
   dATP + GMP <=> dADP + GDP  (cytosol)
   Genes: YBT020_RS19215
   MetaNetX MNXR69139

43. Nucleoside-Diphosphate Kinase (ATP:dADP), EC 2.7.4.6
   ATP + dADP <=> ADP + dATP  (cytosol)
   Genes: YBT020_RS08610
   Rhea 27677; KEGG R01137; MetaNetX MNXR101940

44. ATP:AMP Phosphotransferase Ec:2.7.4.11
   ATP + dAMP(2-) <=> ADP + dADP  (cytosol)
   Genes: YBT020_RS00775
   MetaNetX MNXR68634

45. Ribonucleoside-Diphosphate Reductase (GDP), EC 1.17.4.1
   GDP + Reduced thioredoxin => dGDP + H2O + Oxidized thioredoxin  (cytosol)
   Genes: YBT020_RS07800 and (YBT020_RS07785 or YBT020_RS27925) and unknown gene
   KEGG R02019; MetaNetX MNXR104062

46. adenylate kinase (dGTP)
   AMP + dGTP <=> ADP + dGDP  (cytosol)
   Genes: 930170.3.126_17.peg

47. Deoxyguanylate Kinase (dGMP:ATP), EC 2.7.4.12, 2.7.4.13, 2.7.4.8
   ATP + dGMP <=> ADP + dGDP  (cytosol)
   Genes: YBT020_RS19215
   Rhea 12700; KEGG R02090; MetaNetX MNXR97320

48. Nucleoside-Diphosphate Kinase (ATP:dGDP), EC 2.7.4.6
   ATP + dGDP <=> ADP + dGTP  (cytosol)
   Genes: YBT020_RS08610
   Rhea 27693; KEGG R01857; MetaNetX MNXR96118

49. Ribonucleoside-Diphosphate Reductase (UDP), EC 1.17.4.1
   Reduced thioredoxin + UDP => dUDP + H2O + Oxidized thioredoxin  (cytosol)
   Genes: (YBT020_RS27925 or YBT020_RS07785) and unknown gene and YBT020_RS07800
   KEGG R02018; MetaNetX MNXR104066

50. ribonucleoside-triphosphate reductase (ATP), EC 1.17.4.2
   ATP + Reduced thioredoxin => dATP + H2O + Oxidized thioredoxin  (cytosol)
   Genes: YBT020_RS17880
   KEGG R02014; MetaNetX MNXR104070

51. ribonucleoside-triphosphate reductase (GTP), EC 1.17.4.2
   GTP + Reduced thioredoxin => dGTP + H2O + Oxidized thioredoxin  (cytosol)
   Genes: YBT020_RS17880
   KEGG R02020; MetaNetX MNXR104073

52. Sulfate Adenylyltransferase, EC 2.7.7.4
   ATP + H+ + sulfate => 5-adenylyl sulfate(2-) + Diphosphate  (cytosol)
   Genes: 930170.3.771_4.peg or 930170.3.773_11.peg
   KEGG R00529; MetaNetX MNXR104240

53. Adenylyl-Sulfate Kinase, EC 2.7.1.25
   5-adenylyl sulfate(2-) + ATP => ADP + H+ + Phosphoadenosine phosphosulfate  (cytosol)
   Genes: 930170.3.1529.peg
   Rhea 24155; KEGG R00509; MetaNetX MNXR95159

54. Thymidine Kinase (ATP:Thymidine), EC 2.7.1.145, 2.7.1.21
   ATP + Thymidine => ADP + dTMP + H+  (cytosol)
   Genes: YBT020_RS26935
   KEGG R01567; MetaNetX MNXR104885

55. uridylate kinase (UMP), EC 2.7.4.22
   ATP + UMP => ADP + UDP  (cytosol)

56. Adenylosuccinate Synthase, EC 6.3.4.4
   L-aspartate + GTP + IMP => N6-(1,2-Dicarboxyethyl)-AMP + GDP + 2 H+ + phosphate  (cytosol)
   Genes: 930170.3.5448.peg
   Rhea 15756; KEGG R01135; MetaNetX MNXR95495

57. ITPcytidine 5-phosphotransferase, EC 2.7.4.14
   Cytidine + ITP(3-) => CMP + H+ + IDP(3-)  (cytosol)
   Genes: YBT020_RS08520
   MetaNetX MNXR73711

58. Nucleoside-Diphosphate Kinase (ATP:IDP), EC 2.7.4.6
   ATP + IDP(3-) <=> ADP + ITP(3-)  (cytosol)
   Genes: YBT020_RS08610
   Rhea 30350; KEGG R00722; MetaNetX MNXR101941

59. Deoxyadenosine Kinase, EC 2.7.1.145, 2.7.1.74, 2.7.1.76
   ATP + 2-deoxyadenosine => ADP + dAMP(2-) + H+  (cytosol)
   Genes: (YBT020_RS00105 or YBT020_RS00100) and (YBT020_RS00100 or YBT020_RS00105)
   Rhea 23455; KEGG R02089; MetaNetX MNXR97079

60. 5-Nucleotidase (dAMP), EC 3.1.3.5, 3.1.3.89
   dAMP(2-) + H2O => 2-deoxyadenosine + phosphate  (cytosol)
   Genes: YBT020_RS20415
   Rhea 29374; KEGG R02088; MetaNetX MNXR102036

61. Guanylate Kinase (GMP:ATP), EC 2.7.4.8
   ATP + GMP <=> ADP + GDP  (cytosol)
   Genes: YBT020_RS19215
   Rhea 20783; KEGG R00332; MetaNetX MNXR100144

62. GMP Reductase, EC 1.7.1.7
   GMP + 2 H+ + NADPH => IMP + NADP+ + Ammonium  (cytosol)
   Genes: 930170.3.5437.peg
   Rhea 17188; KEGG R01134; MetaNetX MNXR100382

63. IMP Dehydrogenase, EC 1.1.1.205
   H2O + IMP + NAD+ => H+ + NADH + Xanthosine 5-phosphate  (cytosol)
   Genes: 930170.3.266_19.peg
   Rhea 11711; KEGG R01130; MetaNetX MNXR100830

64. GMP Synthase, EC 6.3.5.2
   ATP + L-glutamine + H2O + Xanthosine 5-phosphate => AMP + L-glutamate + GMP + 2 H+ + Diphosphate  (cytosol)
   Genes: 930170.3.8_17.peg
   Rhea 11683; KEGG R01231; MetaNetX MNXR100384

65. 5-Nucleotidase (GMP), EC 3.1.3.5
   GMP + H2O => Guanosine + phosphate  (cytosol)
   Genes: YBT020_RS20415
   Rhea 27717; KEGG R01227; MetaNetX MNXR100381

66. Guanosine ribohydrolase, EC 3.2.2.1
   Guanosine + H2O => Guanine + D-ribose  (cytosol)
   Genes: YBT020_RS14710 or YBT020_RS25700 or YBT020_RS17610
   MetaNetX MNXR69180

67. 5-Nucleotidase (XMP), EC 3.1.3.5
   H2O + Xanthosine 5-phosphate => phosphate + xanthosine  (cytosol)
   Genes: YBT020_RS20415
   Rhea 28533; KEGG R02719; MetaNetX MNXR102029

68. Xanthosine hydrolase, EC 3.2.2.8
   H2O + xanthosine => D-ribose + Xanthine  (cytosol)
   Genes: YBT020_RS17610 or YBT020_RS25700 or YBT020_RS14710
   MetaNetX MNXR70077

69. 5-Nucleotidase (dGMP), EC 3.1.3.5, 3.1.3.89
   dGMP + H2O => Deoxyguanosine + phosphate  (cytosol)
   Genes: YBT020_RS20415
   Rhea 29382; KEGG R01968; MetaNetX MNXR102038

70. ATP:Deoxyguanosine 5-Phosphotransferase, EC 2.7.1.113
   ATP + Deoxyguanosine => ADP + dGMP + H+  (cytosol)
   Genes: (YBT020_RS00100 or YBT020_RS00105) and (YBT020_RS00105 or YBT020_RS00100)
   MetaNetX MNXR1527